Peroxisome - Achromobacter xylosoxidans NBRC 15126 = ATCC 27061
KEGG pathway axn04146
Organism: Achromobacter xylosoxidans NBRC 15126 = ATCC 27061 (Prokaryotes > Bacteria > Betaproteobacteria > Achromobacter)
Projected from a reference pathway through KEGG orthologs, so not all of it need apply to this organism.
Only part of this genome's gene assignments is listed here.
Class: Cellular Processes > Transport and catabolism

[Genes]
- AX27061_1226: Isocitrate dehydrogenase [K00031; EC 1.1.1.42]
- AX27061_2985: Isocitrate dehydrogenase [K00031; EC 1.1.1.42]
- AX27061_3766: Alkyldihydroxyacetonephosphate synthase [K00803; EC 2.5.1.26]
- AX27061_5490: Hydroxymethylglutaryl-CoA lyase [K01640; EC 4.1.3.4]
- AX27061_0908: Long-chain-fatty-acid--CoA ligase [K01897; EC 6.2.1.3]
- AX27061_4280: Long-chain-fatty-acid--CoA ligase [K01897; EC 6.2.1.3]
- AX27061_5804: Long-chain-fatty-acid--CoA ligase [K01897; EC 6.2.1.3]
- AX27061_4152: Catalase [K03781; EC 1.11.1.6]
- AX27061_6077: Catalase [K03781; EC 1.11.1.6]
- AX27061_3899: Superoxide dismutase [K04564; EC 1.15.1.1]
- AX27061_5394: Manganese superoxide dismutase [K04564; EC 1.15.1.1]
- AX27061_3300: Superoxide dismutase [Cu-Zn] precursor [K04565; EC 1.15.1.1]
